cl2_transposed_filled_constrained (YahyaFarooqi/AntiGEM): Lipids
Organism: Bacillus subtilis subsp. subtilis str. 168
28 reactions and 21 genes.
The model file names no subsystems; reactions are grouped by the subsystem or pathway that their identifiers have in BiGG, VMH, KEGG or MetaCyc, so a group may be only a fragment of its pathway.

1. Acetyl CoA C acyltransferase  decanoyl CoA, EC 2.3.1.16
   Acetyl-CoA + Decanoyl CoA <=> 3-Oxododecanoyl-CoA + CoA  (cytosol)
   Genes: fadA

2. Acetyl CoA C acyltransferase  dodecanoyl CoA
   Acetyl-CoA + Dodecanoyl CoA n C120CoA <=> 3-Oxotetradecanoyl-CoA + CoA  (cytosol)
   Genes: fadA

3. 3 hydroxyacyl CoA dehydrogenase  acetoacetyl CoA, EC 1.1.1.35
   Acetoacetyl-CoA + H+ + NADH <=> S 3 Hydroxybutyryl CoA + NAD+  (cytosol)
   Genes: fadN or mmgB

4. 3 hydroxyacyl CoA dehydratase  3 hydroxybutanoyl CoA, EC 4.2.1.150, 4.2.1.17, 4.2.1.55
   S 3 Hydroxybutyryl CoA <=> Crotonoyl-CoA + H2O  (cytosol)
   Genes: ldeF or fadB

5. Enoyl CoA hydratase  bacterial, EC 4.2.1.17
   2-Methylprop-2-enoyl-CoA + H2O + H+ <=> S 3 Hydroxyisobutyryl CoA  (cytosol)
   Genes: ldeF or fadB

6. 3 hydroxyacyl CoA dehydratase  3 hydroxydodecanoyl CoA, EC 4.2.1.17, 4.2.1.74
   (S)-3-Hydroxydodecanoyl-CoA <=> H2O + Trans Dodec 2 enoyl CoA  (cytosol)
   Genes: fadB or ldeF

7. Acyl CoA dehydrogenase  dodecanoyl CoA
   Dodecanoyl CoA n C120CoA + NAD+ <=> H+ + NADH + Trans Dodec 2 enoyl CoA  (cytosol)
   Genes: mmgC or acdA

8. Fatty acid  CoA ligase  Iso C140
   ATP + CoA + Fatty acid (Iso-C14:0) <=> AMP + Iso C140 CoA + Diphosphate  (cytosol)
   Genes: ldeI or yhfT or lcfA or lcfB

9. 1 acylglycerol 3 phosphate O acyltransferase
   0.01 1 Acyl sn glycerol 3 phsophate + 0.07 Iso C170 CoA + 0.17 Anteiso C170 CoA + 0.01 Iso C140 CoA + 0.2 Iso C150 CoA + 0.34 Anteiso C150 CoA + 0.05 Iso C160 CoA + 0.1 Palmitoyl-CoA (n-C16:0CoA) + 0.03 Stearyl CoA n C180CoA + 0.03 Tetradecanoyl-CoA (n-C14:0CoA) <=> 0.01 1 2 diacyl sn glycerol 3 phosphate + CoA  (cytosol)
   Genes: plsC

10. Phosphatidic acid phosphatase
   0.01 1 2 diacyl sn glycerol 3 phosphate + H2O => 0.01 1 2 diacylglycerol + Phosphate  (cytosol)

11. UDP glucosyltransferase  monoglucosyl
   0.01 1 2 diacylglycerol + UDPglucose => H+ + 0.01 Monoglucosyl 1 2 diacylglycerol + UDP  (cytosol)
   Genes: ugtP

12. UDP glucosyltransferase  triglucosyl
   0.01 1 2 diacylglycerol + 3 UDPglucose => 3 H+ + 0.01 Triglucosyl 1 2 diacylglycerol + 3 UDP  (cytosol)
   Genes: ugtP

13. UDP glucosyltransferase  diglucosyl
   0.01 1 2 diacylglycerol + 2 UDPglucose => 0.01 Diglucosyl 1 2 diacylglycerol + 2 H+ + 2 UDP  (cytosol)
   Genes: ugtP

14. Phosphatidate cytidylyltransferase
   0.01 1 2 diacyl sn glycerol 3 phosphate + CTP + H+ => 0.01 CDPdiacylglycerol B subtilis + Diphosphate  (cytosol)
   Genes: cdsA

15. CDPdiacylglycerolsn glycerol 3 phosphate 3 phosphatidyltransferase
   0.01 CDPdiacylglycerol B subtilis + Glycerol 3-phosphate => CMP + H+ + 0.01 Phosphatidylglycerophosphate B subtilis  (cytosol)
   Genes: pgsA

16. Phosphatidylglycerophosphate phosphohydrolase
   H2O + 0.01 Phosphatidylglycerophosphate B subtilis => 0.01 Phosphatidylglycerol B subtils + Phosphate  (cytosol)

17. Cardiolipin synthase
   0.02 Phosphatidylglycerol B subtils => 0.01 Cardiolipin B subtilis + Glycerol  (cytosol)
   Genes: clsB or clsC or clsA

18. Lysylphosphatidylglycerol synthesis
   ATP + L-Lysine + 0.01 Phosphatidylglycerol B subtils => AMP + H+ + 0.01 Lysylphophatidylglycerol + Diphosphate  (cytosol)
   Genes: BG12900

19. CDPdiacylglycerol serine O phosphatidyltransferase
   0.01 CDPdiacylglycerol B subtilis + L-Serine => CMP + H+ + 0.01 Phosphatidylserine B subtilis  (cytosol)
   Genes: pssA

20. Phosphatidylserine decarboxylase
   0.01 Phosphatidylserine B subtilis => CO2 + 0.01 Phosphatidylethanolamine B subtilis  (cytosol)
   Genes: psd

21. Glycerol 3 phosphate O acyltransferase
   0.07 Iso C170 CoA + 0.17 Anteiso C170 CoA + 0.01 Iso C140 CoA + 0.2 Iso C150 CoA + 0.34 Anteiso C150 CoA + 0.05 Iso C160 CoA + Glycerol 3-phosphate + 0.1 Palmitoyl-CoA (n-C16:0CoA) + 0.03 Stearyl CoA n C180CoA + 0.03 Tetradecanoyl-CoA (n-C14:0CoA) => 0.01 1 Acyl sn glycerol 3 phsophate + CoA  (cytosol)

22. Fatty acid  CoA ligase  Iso C150
   ATP + CoA + Fatty acid (Iso-C15:0) <=> AMP + Iso C150 CoA + Diphosphate  (cytosol)
   Genes: yhfT or ldeI or lcfA or lcfB

23. Acyl CoA dehydrogenase  decanoyl CoA, EC 1.3.99.3
   Decanoyl CoA + NAD+ <=> Trans-Dec-2-enoyl-CoA + H+ + NADH  (cytosol)
   Genes: acdA or mmgC

24. Acyl-CoA dehydrogenase (hexadecanoyl-CoA)
   NAD+ + Palmitoyl-CoA (n-C16:0CoA) <=> H+ + Trans-Hexadec-2-enoyl-CoA + NADH  (cytosol)
   Genes: mmgC or acdA

25. Fatty acid  CoA ligase  Iso C170
   ATP + CoA + Fatty acid (Iso-C17:0) <=> AMP + Iso C170 CoA + Diphosphate  (cytosol)
   Genes: yhfT or ldeI or lcfB or lcfA

26. Fatty acid  CoA ligase  anteiso C170
   ATP + CoA + Fatty acid (Anteiso-C17:0) <=> AMP + Anteiso C170 CoA + Diphosphate  (cytosol)
   Genes: lcfA or lcfB or yhfT or ldeI

27. Fatty acid  CoA ligase  anteiso C150
   ATP + CoA + Fatty acid (Anteiso-C15:0) <=> AMP + Anteiso C150 CoA + Diphosphate  (cytosol)
   Genes: lcfA or ldeI or yhfT or lcfB

28. Fatty acid  CoA ligase  Iso C160
   ATP + CoA + Fatty acid (iso-C16:0) <=> AMP + Iso C160 CoA + Diphosphate  (cytosol)
   Genes: lcfB or yhfT or ldeI or lcfA